Inositol phosphate metabolism in Bordetella parapertussis (strain 12822 / ATCC BAA-587 / NCTC 13253)
Subsystem of Path2Models BMID000000141341, a genome-scale metabolic model of Bordetella parapertussis (strain 12822 / ATCC BAA-587 / NCTC 13253). It holds 9 reactions and 11 genes.
The model assigns no subsystems; reactions are grouped by the KEGG pathway of their KEGG reaction, so a group may be only a fragment of its pathway. Arrows are two-way because the pipeline did not curate directions.

1. D-glyceraldehyde-3-phosphate aldose-ketose-isomerase (MNXR5115_i), EC 5.3.1.1
   glycerone phosphate <-> D-glyceraldehyde 3-phosphate  (intracellular)
   Genes: BPP3426 or MetaCyc_BPP3426_MONOMER

2. 1D-myo-Inositol 4-phosphate phosphohydrolase (MNXR3547_i), EC 3.1.3.25
   H2O + 1D-myo-inositol 4-phosphate(2-) <-> myo-inositol + phosphate  (intracellular)
   Genes: BPP2277 or BPP3728 or MetaCyc_BPP2277_MONOMER

3. 1D-myo-Inositol 3-phosphate phosphohydrolase (MNXR3546_i), EC 3.1.3.25
   H2O + 1D-myo-inositol 3-phosphate(2-) <-> myo-inositol + phosphate  (intracellular)
   Genes: BPP2277 or BPP3728 or MetaCyc_BPP3728_MONOMER or MetaCyc_BPP2355_MONOMER

4. 1D-myo-Inositol 1-phosphate phosphohydrolase (MNXR3542_i), EC 3.1.3.25
   H2O + 1D-myo-inositol 1-phosphate(2-) <-> myo-inositol + phosphate  (intracellular)
   Genes: BPP2277 or BPP3728 or MetaCyc_BPP3728_MONOMER or MetaCyc_BPP2355_MONOMER or MetaCyc_BPP2277_MONOMER

5. 1-Phosphatidyl-D-myo-inositol inositolphosphohydrolase (MNXR15313_i), EC 3.1.4.3, 4.6.1.13
   H2O + a 1-phosphatidyl-1D-myo-inositol <-> 1,2-diacyl-sn-glycerol + 1D-myo-inositol 1-phosphate(2-)  (intracellular)
   Genes: BPP1702

6. 1-Phosphatidyl-1D-myo-inositol-4,5-bisphosphate inositoltrisphosphohydrolase (MNXR54751_i), EC 3.1.4.11
   H2O + 1-phosphatidyl-1D-myo-inositol 3,4-bisphosphate <-> H(+) + 1D-myo-inositol 1,4,5-trisphosphate + 1,2-diacyl-sn-glycerol  (intracellular)

7. 1D-myo-inositol-3-phosphate lyase (isomerizing) (MNXR60386_i), EC 5.5.1.4
   beta-D-glucose 6-phosphate(2-) <-> 1D-myo-inositol 3-phosphate(2-)  (intracellular)

8. 3-Oxopropanoate:NAD+ oxidoreductase (decarboxylating, CoA-acetylating) (MNXR3607_i), EC 1.2.1.-, 1.2.1.18, 1.2.1.27
   CoA + 3-oxopropanoate + NAD(+) <-> NADH(2-) + CO(2) + acetyl-CoA(4-)  (intracellular)
   Genes: BPP0783 or BPP2970 or BPP3281

9. 3-Oxopropanoate:NADP+ oxidoreductase (decarboxylating, CoA-acetylating) (MNXR5704_i), EC 1.2.1.-, 1.2.1.18
   CO(2) + acetyl-CoA(4-) + NADPH <-> CoA + 3-oxopropanoate + NADP(+)  (intracellular)
   Genes: BPP0783 or BPP2970 or BPP3281

Genes: BPP3426, MetaCyc_BPP3426_MONOMER, BPP0783, BPP2970, BPP3281, BPP2277, BPP3728, MetaCyc_BPP3728_MONOMER, MetaCyc_BPP2355_MONOMER, MetaCyc_BPP2277_MONOMER, BPP1702